A KEGG organism pathway
Organism: Desulfosporosinus acidiphilus (Prokaryotes > Bacteria > Clostridia > Desulfosporosinus)
Projected from a reference pathway through KEGG orthologs, so not all of it need apply to this organism.

Reaction sequence 1
(1) IMP => Xanthosine 5'-phosphate. IMP + NAD+ + H2O <=> Xanthosine 5'-phosphate + NADH + H+ (R01130, EC 1.1.1.205). Catalysed by IMP dehydrogenase: Desaci_0250, Desaci_3201.
(2) Xanthosine 5'-phosphate => GMP. ATP + Xanthosine 5'-phosphate + Ammonia <=> AMP + Diphosphate + GMP (R01230, EC 6.3.5.2). Catalysed by GMP synthase (glutamine-hydrolysing): Desaci_0857. Alternatively: ATP + Xanthosine 5'-phosphate + L-Glutamine + H2O <=> AMP + Diphosphate + GMP + L-Glutamate (R01231, EC 6.3.5.2). Catalysed by GMP synthase (glutamine-hydrolysing): Desaci_0857.
(3) GMP <=> GDP. ATP + GMP <=> ADP + GDP (R00332, EC 2.7.4.8). Catalysed by guanylate kinase: Desaci_3697.
(4) GDP <=> GTP. ATP + GDP <=> ADP + GTP (R00330, EC 2.7.4.6). Catalysed by nucleoside-diphosphate kinase: Desaci_0078.

Reaction sequence 2
(1) UMP <=> UDP. ATP + UMP <=> ADP + UDP (R00158, EC 2.7.4.22). Catalysed by uridylate kinase: Desaci_3558.
(2) UDP <=> UTP. ATP + UDP <=> ADP + UTP (R00156, EC 2.7.4.6). Catalysed by nucleoside-diphosphate kinase: Desaci_0078.
(3) UTP => CTP. ATP + UTP + Ammonia <=> ADP + Orthophosphate + CTP (R00571, EC 6.3.4.2). Catalysed by CTP synthase: Desaci_4653. Alternatively: ATP + UTP + L-Glutamine + H2O <=> ADP + Orthophosphate + CTP + L-Glutamate (R00573, EC 6.3.4.2). Catalysed by CTP synthase: Desaci_4653.
(4) CTP <=> CDP. ATP + CDP <=> ADP + CTP (R00570, EC 2.7.4.6). Catalysed by nucleoside-diphosphate kinase: Desaci_0078.

Reaction sequence 3 (genes listed for only part of it)
(1) AMP => IMP. Reaction R00181. No gene is listed for this step.
(2) IMP => Inosine. IMP + H2O <=> Inosine + Orthophosphate (R01126, EC 3.1.3.5). Catalysed by 5'/3'-nucleotidase: Desaci_3065; 2',3'-cyclic-nucleotide 2'-phosphodiesterase / 3'-nucleotidase / 5'-nucleotidase: Desaci_2887.
(3) From the substrate of step 1: AMP => Adenosine. AMP + H2O <=> Adenosine + Orthophosphate (R00183, EC 3.1.3.5). Catalysed by 5'/3'-nucleotidase: Desaci_3065; 2',3'-cyclic-nucleotide 2'-phosphodiesterase / 3'-nucleotidase / 5'-nucleotidase: Desaci_2887.
(4) Adenosine => Inosine. Adenosine + H2O <=> Inosine + Ammonia (R01560, EC 3.5.4.4). Catalysed by purine-nucleoside/S-methyl-5'-thioadenosine phosphorylase / adenosine deaminase: Desaci_3745.
(5) Inosine <=> Hypoxanthine. Inosine + Orthophosphate <=> Hypoxanthine + alpha-D-Ribose 1-phosphate (R01863, EC 2.4.2.1). Catalysed by purine-nucleoside phosphorylase: Desaci_2372; purine-nucleoside/S-methyl-5'-thioadenosine phosphorylase / adenosine deaminase: Desaci_3745.
(6) Hypoxanthine => Xanthine. Hypoxanthine + NAD+ + H2O <=> Xanthine + NADH + H+ (R01768, EC 1.17.1.4). Catalysed by xanthine dehydrogenase molybdenum-binding subunit: Desaci_2041; xanthine dehydrogenase FAD-binding subunit: Desaci_2042; xanthine dehydrogenase iron-sulfur-binding subunit: Desaci_2043.
(7) Xanthine => Urate. Xanthine + NAD+ + H2O <=> Urate + NADH + H+ (R02103, EC 1.17.1.4). Catalysed by xanthine dehydrogenase molybdenum-binding subunit: Desaci_2041; xanthine dehydrogenase FAD-binding subunit: Desaci_2042; xanthine dehydrogenase iron-sulfur-binding subunit: Desaci_2043.

Reaction sequence 4
(1) IMP => N6-(1,2-Dicarboxyethyl)-AMP. GTP + IMP + L-Aspartate <=> GDP + Orthophosphate + N6-(1,2-Dicarboxyethyl)-AMP (R01135, EC 6.3.4.4). Catalysed by adenylosuccinate synthase: Desaci_4686.
(2) N6-(1,2-Dicarboxyethyl)-AMP => AMP. N6-(1,2-Dicarboxyethyl)-AMP <=> Fumarate + AMP (R01083, EC 4.3.2.2). Catalysed by adenylosuccinate lyase: Desaci_0866, Desaci_4687.
(3) AMP <=> ADP. ATP + AMP <=> 2 ADP (R00127, EC 2.7.4.3). Catalysed by adenylate kinase: Desaci_0511.
(4) ADP <=> ATP. ATP + NDP <=> ADP + Nucleoside triphosphate (R00331, EC 2.7.4.6). Catalysed by nucleoside-diphosphate kinase: Desaci_0078.

Reaction sequence 5
(1) ADP => dADP. dADP + Thioredoxin disulfide + H2O <=> Thioredoxin + ADP (R02017, EC 1.17.4.1). Catalysed by ribonucleoside-diphosphate reductase alpha chain: Desaci_0176.
(2) dADP <=> dATP. ATP + dADP <=> ADP + dATP (R01137, EC 2.7.4.6). Catalysed by nucleoside-diphosphate kinase: Desaci_0078.
(3) New starting compound: GDP => dGDP. dGDP + Thioredoxin disulfide + H2O <=> GDP + Thioredoxin (R02019, EC 1.17.4.1). Catalysed by ribonucleoside-diphosphate reductase alpha chain: Desaci_0176.
(4) dGDP <=> dGTP. ATP + dGDP <=> ADP + dGTP (R01857, EC 2.7.4.6). Catalysed by nucleoside-diphosphate kinase: Desaci_0078.
(5) New starting compound: CDP => dCDP. dCDP + Thioredoxin disulfide + H2O <=> Thioredoxin + CDP (R02024, EC 1.17.4.1). Catalysed by ribonucleoside-diphosphate reductase alpha chain: Desaci_0176.
(6) dCDP <=> dCTP. ATP + dCDP <=> ADP + dCTP (R02326, EC 2.7.4.6). Catalysed by nucleoside-diphosphate kinase: Desaci_0078.
(7) New starting compound: UDP <=> dUDP. dUDP + Thioredoxin disulfide + H2O <=> Thioredoxin + UDP (R02018, EC 1.17.4.1). Catalysed by ribonucleoside-diphosphate reductase alpha chain: Desaci_0176.
(8) dUDP <=> dUTP. ATP + dUDP <=> ADP + dUTP (R02331, EC 2.7.4.6). Catalysed by nucleoside-diphosphate kinase: Desaci_0078.

Reaction sequence 6
(1) UDP <=> dUDP. Reaction R02018 (Desaci_0176), as in step 7 of reaction sequence 5.
(2) dUDP <=> dUTP. Reaction R02331 (Desaci_0078), as in step 8 of reaction sequence 5.
(3) dUTP => dUMP. dUTP + H2O <=> dUMP + Diphosphate (R02100, EC 3.6.1.23). Catalysed by dUTP diphosphatase: Desaci_3534.
(4) dUMP => dTMP. 5,10-Methylenetetrahydrofolate + dUMP + NADPH + H+ <=> Tetrahydrofolate + dTMP + NADP+ (R06613, EC 2.1.1.148). Catalysed by thymidylate synthase (FAD): Desaci_0471.
(5) dTMP => dTDP. ATP + dTMP <=> ADP + dTDP (R02094, EC 2.7.4.9). Catalysed by dTMP kinase: Desaci_3111.
(6) dTDP <=> dTTP. ATP + dTDP <=> ADP + dTTP (R02093, EC 2.7.4.6). Catalysed by nucleoside-diphosphate kinase: Desaci_0078.

Reaction sequence 7 (genes listed for only part of it)
(1) GMP => Guanosine. GMP + H2O <=> Guanosine + Orthophosphate (R01227, EC 3.1.3.5). Catalysed by 5'/3'-nucleotidase: Desaci_3065; 2',3'-cyclic-nucleotide 2'-phosphodiesterase / 3'-nucleotidase / 5'-nucleotidase: Desaci_2887.
(2) Guanosine <=> Guanine. Guanosine + Orthophosphate <=> Guanine + alpha-D-Ribose 1-phosphate (R02147, EC 2.4.2.1). Catalysed by purine-nucleoside phosphorylase: Desaci_2372; purine-nucleoside/S-methyl-5'-thioadenosine phosphorylase / adenosine deaminase: Desaci_3745.
(3) Guanine => Xanthine. Reaction R01676. No gene is listed for this step.
(4) Xanthine => Urate. Reaction R02103 (Desaci_2041, Desaci_2042, Desaci_2043), as in step 7 of reaction sequence 3.

Further reactions
Adenine <=> AMP. AMP + Diphosphate <=> Adenine + 5-Phospho-alpha-D-ribose 1-diphosphate (R00190, EC 2.4.2.7). Catalysed by adenine phosphoribosyltransferase: Desaci_3471.
Adenine => Hypoxanthine. Adenine + H2O <=> Hypoxanthine + Ammonia (R01244, EC 3.5.4.2). Catalysed by adenine deaminase: Desaci_2066.
Hypoxanthine => IMP. IMP + Diphosphate <=> Hypoxanthine + 5-Phospho-alpha-D-ribose 1-diphosphate (R01132, EC 2.4.2.8). Catalysed by hypoxanthine phosphoribosyltransferase: Desaci_0856.
dGTP => Deoxyguanosine. dGTP + H2O <=> Deoxyguanosine + Triphosphate (R01856, EC 3.1.5.1). Catalysed by dGTPase: Desaci_3973.
dGMP => Deoxyguanosine. dGMP + H2O <=> Deoxyguanosine + Orthophosphate (R01968, EC 3.1.3.5). Catalysed by 5'/3'-nucleotidase: Desaci_3065; 2',3'-cyclic-nucleotide 2'-phosphodiesterase / 3'-nucleotidase / 5'-nucleotidase: Desaci_2887.
Deoxyguanosine <=> Guanine. Deoxyguanosine + Orthophosphate <=> Guanine + 2-Deoxy-D-ribose 1-phosphate (R01969, EC 2.4.2.1). Catalysed by purine-nucleoside phosphorylase: Desaci_2372.
Guanine => GMP. GMP + Diphosphate <=> Guanine + 5-Phospho-alpha-D-ribose 1-diphosphate (R01229, EC 2.4.2.22, 2.4.2.8). Catalysed by hypoxanthine phosphoribosyltransferase: Desaci_0856; xanthine phosphoribosyltransferase: Desaci_0441.
dGMP <=> dGDP. ATP + dGMP <=> ADP + dGDP (R02090, EC 2.7.4.8). Catalysed by guanylate kinase: Desaci_3697.
Uracil => UMP. UMP + Diphosphate <=> Uracil + 5-Phospho-alpha-D-ribose 1-diphosphate (R00966, EC 2.4.2.9). Catalysed by uracil phosphoribosyltransferase: Desaci_4636; pyrimidine operon attenuation protein / uracil phosphoribosyltransferase: Desaci_3720.
UMP => Uridine. UMP + H2O <=> Uridine + Orthophosphate (R00963, EC 3.1.3.5). Catalysed by 5'/3'-nucleotidase: Desaci_3065; 2',3'-cyclic-nucleotide 2'-phosphodiesterase / 3'-nucleotidase / 5'-nucleotidase: Desaci_2887.
Uridine => UMP. ATP + Uridine <=> ADP + UMP (R00964, EC 2.7.1.48). Catalysed by uridine kinase: Desaci_3154.
Uridine => UMP. GTP + Uridine <=> GDP + UMP (R00968, EC 2.7.1.48). Catalysed by uridine kinase: Desaci_3154.
Uridine <=> Uracil. Uridine + Orthophosphate <=> Uracil + alpha-D-Ribose 1-phosphate (R01876, EC 2.4.2.2). Catalysed by pyrimidine-nucleoside phosphorylase: Desaci_3310.
CMP => Cytidine. CMP + H2O <=> Cytidine + Orthophosphate (R00511, EC 3.1.3.5). Catalysed by 5'/3'-nucleotidase: Desaci_3065; 2',3'-cyclic-nucleotide 2'-phosphodiesterase / 3'-nucleotidase / 5'-nucleotidase: Desaci_2887.
Cytidine => CMP. ATP + Cytidine <=> ADP + CMP (R00513, EC 2.7.1.48). Catalysed by uridine kinase: Desaci_3154.
CMP <=> CDP. ATP + CMP <=> ADP + CDP (R00512, EC 2.7.4.25). Catalysed by CMP/dCMP kinase: Desaci_1819.
Cytidine => CMP. GTP + Cytidine <=> GDP + CMP (R00517, EC 2.7.1.48). Catalysed by uridine kinase: Desaci_3154.
Cytidine => Uridine. Cytidine + H2O <=> Uridine + Ammonia (R01878, EC 3.5.4.5). Catalysed by cytidine deaminase: Desaci_3998.
Cytidine <=> Cytosine. Cytidine + Orthophosphate <=> Cytosine + alpha-D-Ribose 1-phosphate (R02296, EC 2.4.2.2). Catalysed by pyrimidine-nucleoside phosphorylase: Desaci_3310.
dCMP => dUMP. dCMP + H2O <=> dUMP + Ammonia (R01663, EC 3.5.4.12). Catalysed by dCMP deaminase: Desaci_4635.
dUMP => dUDP. ATP + dUMP <=> ADP + dUDP (R02098, EC 2.7.4.9). Catalysed by dTMP kinase: Desaci_3111.
dUMP => Deoxyuridine. dUMP + H2O <=> Deoxyuridine + Orthophosphate (R02102, EC 3.1.3.5). Catalysed by 5'/3'-nucleotidase: Desaci_3065; 2',3'-cyclic-nucleotide 2'-phosphodiesterase / 3'-nucleotidase / 5'-nucleotidase: Desaci_2887.
Deoxyuridine => dUMP. ATP + Deoxyuridine <=> ADP + dUMP (R02099, EC 2.7.1.21). Catalysed by thymidine kinase: Desaci_1507.
dCMP => Deoxycytidine. dCMP + H2O <=> Deoxycytidine + Orthophosphate (R01664, EC 3.1.3.5). Catalysed by 5'/3'-nucleotidase: Desaci_3065; 2',3'-cyclic-nucleotide 2'-phosphodiesterase / 3'-nucleotidase / 5'-nucleotidase: Desaci_2887.
dCMP <=> dCDP. ATP + dCMP <=> ADP + dCDP (R01665, EC 2.7.4.25). Catalysed by CMP/dCMP kinase: Desaci_1819.
Deoxycytidine => Deoxyuridine. Deoxycytidine + H2O <=> Deoxyuridine + Ammonia (R02485, EC 3.5.4.5). Catalysed by cytidine deaminase: Desaci_3998.
dTMP => Thymidine. dTMP + H2O <=> Thymidine + Orthophosphate (R01569, EC 3.1.3.5). Catalysed by 5'/3'-nucleotidase: Desaci_3065; 2',3'-cyclic-nucleotide 2'-phosphodiesterase / 3'-nucleotidase / 5'-nucleotidase: Desaci_2887.
Thymidine => dTMP. ATP + Thymidine <=> ADP + dTMP (R01567, EC 2.7.1.21). Catalysed by thymidine kinase: Desaci_1507.
Thymidine <=> Thymine. Thymidine + Orthophosphate <=> Thymine + 2-Deoxy-D-ribose 1-phosphate (R01570, EC 2.4.2.2). Catalysed by pyrimidine-nucleoside phosphorylase: Desaci_3310.
dTTP => dTMP. dTTP + H2O <=> dTMP + Diphosphate (R11323, EC 3.6.1.-). Catalysed by nucleoside triphosphate pyrophosphatase: Desaci_4309.
Adenosine <=> Adenine. Adenosine + Orthophosphate <=> Adenine + alpha-D-Ribose 1-phosphate (R01561, EC 2.4.2.1). Catalysed by purine-nucleoside phosphorylase: Desaci_2372; purine-nucleoside/S-methyl-5'-thioadenosine phosphorylase / adenosine deaminase: Desaci_3745.
Xanthine => Xanthosine 5'-phosphate. Xanthosine 5'-phosphate + Diphosphate <=> Xanthine + 5-Phospho-alpha-D-ribose 1-diphosphate (R02142, EC 2.4.2.22, 2.4.2.8). Catalysed by hypoxanthine phosphoribosyltransferase: Desaci_0856; xanthine phosphoribosyltransferase: Desaci_0441.
Xanthosine 5'-phosphate => Xanthosine. Xanthosine 5'-phosphate + H2O <=> Xanthosine + Orthophosphate (R02719, EC 3.1.3.5). Catalysed by 5'/3'-nucleotidase: Desaci_3065; 2',3'-cyclic-nucleotide 2'-phosphodiesterase / 3'-nucleotidase / 5'-nucleotidase: Desaci_2887.
Xanthosine <=> Xanthine. Xanthosine + Orthophosphate <=> Xanthine + alpha-D-Ribose 1-phosphate (R02297, EC 2.4.2.1). Catalysed by purine-nucleoside phosphorylase: Desaci_2372.
UTP => UMP. UTP + H2O <=> UMP + Diphosphate (R00662, EC 3.6.1.-). Catalysed by nucleoside triphosphate pyrophosphatase: Desaci_4309.
CTP => CMP. CTP + H2O <=> CMP + Diphosphate (R00515, EC 3.6.1.-). Catalysed by nucleoside triphosphate pyrophosphatase: Desaci_4309.
XTP => Xanthosine 5'-phosphate. XTP + H2O <=> Xanthosine 5'-phosphate + Diphosphate (R02720, EC 3.6.1.66). Catalysed by XTP/dITP diphosphohydrolase: Desaci_4357.
dIDP <=> dITP. ATP + dIDP <=> ADP + dITP (R03530, EC 2.7.4.6). Catalysed by nucleoside-diphosphate kinase: Desaci_0078.
dITP => 2'-Deoxyinosine 5'-phosphate. dITP + H2O <=> 2'-Deoxyinosine 5'-phosphate + Diphosphate (R03531, EC 3.6.1.66). Catalysed by XTP/dITP diphosphohydrolase: Desaci_4357.
2'-Deoxyinosine 5'-phosphate => Deoxyinosine. 2'-Deoxyinosine 5'-phosphate + H2O <=> Deoxyinosine + Orthophosphate (R12958, EC 3.1.3.5). Catalysed by 5'/3'-nucleotidase: Desaci_3065; 2',3'-cyclic-nucleotide 2'-phosphodiesterase / 3'-nucleotidase / 5'-nucleotidase: Desaci_2887.
Deoxyinosine <=> Hypoxanthine. Deoxyinosine + Orthophosphate <=> Hypoxanthine + 2-Deoxy-D-ribose 1-phosphate (R02748, EC 2.4.2.1). Catalysed by purine-nucleoside phosphorylase: Desaci_2372.
IDP <=> ITP. ATP + IDP <=> ADP + ITP (R00722, EC 2.7.4.6). Catalysed by nucleoside-diphosphate kinase: Desaci_0078.
dAMP <=> dADP. ATP + dAMP <=> ADP + dADP (R01547, EC 2.7.4.3). Catalysed by adenylate kinase: Desaci_0511.
dAMP => Deoxyadenosine. dAMP + H2O <=> Deoxyadenosine + Orthophosphate (R02088, EC 3.1.3.5). Catalysed by 5'/3'-nucleotidase: Desaci_3065; 2',3'-cyclic-nucleotide 2'-phosphodiesterase / 3'-nucleotidase / 5'-nucleotidase: Desaci_2887.
Deoxyadenosine <=> Adenine. Deoxyadenosine + Orthophosphate <=> Adenine + 2-Deoxy-D-ribose 1-phosphate (R02557, EC 2.4.2.1). Catalysed by purine-nucleoside phosphorylase: Desaci_2372.

This pathway is Nucleotide metabolism - Desulfosporosinus acidiphilus.
KEGG pathway dai01232
Class: Pathway map

Modules complete in this genome
Adenine ribonucleotide biosynthesis, IMP => ADP,ATP (M00049)
Guanine ribonucleotide biosynthesis, IMP => GDP,GTP (M00050)
Pyrimidine ribonucleotide biosynthesis, UMP => UDP/UTP,CDP/CTP (M00052)
Adenine ribonucleotide degradation, AMP => Urate (M00958)
